filtered-Reactions.tbl (DriesClose/Validation-PaRMMoSaHN): (5Z)-dodecenoate biosynthesis I
Organism: an organism or community that the file does not name
32 reactions and 6 genes.

reaction | equation | compartment | EC | gene rule | PMID
Butyryl-[acyl-carrier protein]:malonyl-CoA C-acyltransferase(decarboxylating, oxoacyl- and enoyl-reducing) | H+ + NADH + But-2-enoyl-[acyl-carrier protein] -> NAD + Butyryl-ACP | cytosol | 1.3.1.9 | BCPNCO_18245 or BCPNCO_18250 | -
butyryl-[acyl-carrier protein]:malonyl-[acyl-carrier-protein] C-acyltransferase (decarboxylating) | H+ + Butyryl-ACP + Malonyl-acyl-carrierprotein- -> CO2 + 3-Oxohexanoyl-[acp] + ACP | cytosol | 2.3.1.179, 2.3.1.41 | BCPNCO_10345 or BCPNCO_18235 or BCPNCO_18245 or BCPNCO_18260 or BCPNCO_19560 | -
Tetradecanoyl-[acyl-carrier protein]:malonyl-CoA C-acyltransferase(decarboxylating, oxoacyl- and enoyl-reducing) | H+ + NADH + (2E)-Tetradecenoyl-[acp] -> NAD + Myristoyl-ACP | cytosol | 1.3.1.9 | BCPNCO_18245 or BCPNCO_18250 | -
Tetradecanoyl-[acyl-carrier protein]:malonyl-[acyl-carrier-protein] C-acyltransferase (decarboxylating) | H+ + Myristoyl-ACP + Malonyl-acyl-carrierprotein- -> CO2 + 3-oxohexadecanoyl-acp + ACP | cytosol | 2.3.1.179, 2.3.1.41 | BCPNCO_10345 or BCPNCO_18235 or BCPNCO_18245 or BCPNCO_18260 or BCPNCO_19560 | -
Dodecanoyl-[acyl-carrier protein]:malonyl-CoA C-acyltransferase(decarboxylating, oxoacyl- and enoyl-reducing) | H+ + NADH + (2E)-Dodecenoyl-[acp] -> NAD + Dodecanoyl-ACP | cytosol | 1.3.1.9 | BCPNCO_18245 or BCPNCO_18250 | -
dodecanoyl-[acyl-carrier-protein]:malonyl-[acyl-carrier-protein] C-acyltransferase (decarboxylating) | H+ + Dodecanoyl-ACP + Malonyl-acyl-carrierprotein- -> CO2 + 3-oxotetradecanoyl-acp + ACP | cytosol | 2.3.1.179, 2.3.1.41 | BCPNCO_10345 or BCPNCO_18235 or BCPNCO_18245 or BCPNCO_18260 or BCPNCO_19560 | -
Octanoyl-[acyl-carrier protein]:malonyl-CoA C-acyltransferase(decarboxylating, oxoacyl- and enoyl-reducing) | H+ + NADH + (2E)-Octenoyl-[acp] -> NAD + Octanoyl-ACP | cytosol | 1.3.1.9 | BCPNCO_18245 or BCPNCO_18250 | -
Octanoyl-[acyl-carrier protein]:malonyl-[acyl-carrier-protein] C-acyltransferase (decarboxylating) | H+ + Octanoyl-ACP + Malonyl-acyl-carrierprotein- -> CO2 + 3-oxodecanoyl-acp + ACP | cytosol | 2.3.1.179, 2.3.1.41 | BCPNCO_10345 or BCPNCO_18235 or BCPNCO_18245 or BCPNCO_18260 or BCPNCO_19560 | -
Hexanoyl-[acyl-carrier protein]:malonyl-CoA C-acyltransferase(decarboxylating, oxoacyl- and enoyl-reducing) | H+ + NADH + (2E)-Hexenoyl-[acp] -> NAD + Hexanoyl-ACP | cytosol | 1.3.1.9 | BCPNCO_18245 or BCPNCO_18250 | -
hexanoyl-[acyl-carrier protein]:malonyl-[acyl-carrier-protein] C-acyltransferase (decarboxylating) | H+ + Hexanoyl-ACP + Malonyl-acyl-carrierprotein- -> CO2 + 3-oxooctanoyl-acp + ACP | cytosol | 2.3.1.179, 2.3.1.41 | BCPNCO_10345 or BCPNCO_18235 or BCPNCO_18245 or BCPNCO_18260 or BCPNCO_19560 | -
Decanoyl-[acyl-carrier protein]:malonyl-CoA C-acyltransferase(decarboxylating, oxoacyl- and enoyl-reducing) | H+ + NADH + (2E)-Decenoyl-[acp] -> NAD + Decanoyl-ACP | cytosol | 1.3.1.9 | BCPNCO_18245 or BCPNCO_18250 | -
Decanoyl-[acyl-carrier protein]:malonyl-[acyl-carrier-protein] C-acyltransferase (decarboxylating) | H+ + Decanoyl-ACP + Malonyl-acyl-carrierprotein- -> CO2 + 3-oxododecanoyl-acp + ACP | cytosol | 2.3.1.179, 2.3.1.41 | BCPNCO_10345 or BCPNCO_18235 or BCPNCO_18245 or BCPNCO_18260 or BCPNCO_19560 | -
Hexadecanoyl-[acyl-carrier protein]:malonyl-CoA C-acyltransferase(decarboxylating, oxoacyl- and enoyl-reducing) | H+ + NADH + (2E)-Hexadecenoyl-[acp] -> NAD + hexadecanoyl-acp | cytosol | 1.3.1.9 | BCPNCO_18245 or BCPNCO_18250 | -
acyl-[acyl-carrier-protein]:NAD+ oxidoreductase | H+ + NADH + trans-2,3-Dehydroacyl-[acyl-carrier protein] -> NAD + Acyl-[acyl-carrier protein] | cytosol | 1.3.1.9 | BCPNCO_18250 | -
rxn07579 | H+ + NADH + (2E)-Octadecenoyl-[acp] -> NAD + Stearoyl-[acyl-carrier protein] | cytosol | 1.3.1.9 | BCPNCO_18250 | -
3-oxoacyl-[acyl-carrier-protein] synthase (n-C12:1) | H+ + Malonyl-acyl-carrierprotein- + cis-dec-3-enoyl-[acyl-carrier protein] -> CO2 + ACP + 3-oxo-cis-dodec-5-enoyl-[acyl-carrier protein] | cytosol | 2.3.1.179, 2.3.1.41 | BCPNCO_10345 or BCPNCO_18235 or BCPNCO_19560 | -
enoyl-[acyl-carrier-protein] reductase (NADH) (n-C12:1) | H+ + NADH + trans-3-cis-5-dodecenoyl-[acyl-carrier protein] <-> NAD + cis-dodec-5-enoyl-[acyl-carrier protein] | cytosol | 1.3.1.9 | BCPNCO_18250 | -
3-oxoacyl-[acyl-carrier-protein] synthase (n-C14:1) | H+ + Malonyl-acyl-carrierprotein- + cis-dodec-5-enoyl-[acyl-carrier protein] -> CO2 + ACP + 3-oxo-cis-myristol-7-eoyl-[acyl-carrier protein] | cytosol | 2.3.1.179, 2.3.1.41 | BCPNCO_10345 or BCPNCO_18235 or BCPNCO_19560 | -
enoyl-[acyl-carrier-protein] reductase (NADH) (n-C14:1) | H+ + NADH + trans-3-cis-7-myristoleoyl-[acyl-carrier protein] <-> NAD + Tetradecenoyl-ACP | cytosol | 1.3.1.9 | BCPNCO_18250 | -
3-oxoacyl-[acyl-carrier-protein] synthase (n-C16:1) | H+ + Malonyl-acyl-carrierprotein- + Tetradecenoyl-ACP -> CO2 + ACP + 3-oxo-cis-palm-9-eoyl-[acyl-carrier protein] | cytosol | 2.3.1.179, 2.3.1.41 | BCPNCO_10345 or BCPNCO_18235 or BCPNCO_19560 | -
trans hexadecenoyl-[acp] reductase | H+ + NADH + (2E)-Hexadecenoyl-[acp] -> NAD + Palmitoyl-ACP | cytosol | 1.3.1.9 | BCPNCO_18250 | -
3-oxoacyl-[acyl-carrier-protein] synthase (n-C18:0) | H+ + Malonyl-acyl-carrierprotein- + Palmitoyl-ACP -> CO2 + ACP + 3-Oxooctadecanoyl-[acyl-carrier protein] | cytosol | 2.3.1.179, 2.3.1.41 | BCPNCO_10345 or BCPNCO_18235 or BCPNCO_19560 | -
enoyl-[acyl-carrier-protein] reductase (NADH) (n-C16:1) | H+ + NADH + trans-3-cis-9-palmitoleoyl-[acyl-carrier protein] <-> NAD + Hexadecenoyl-ACP | cytosol | 1.3.1.9 | BCPNCO_18250 | -
3-oxoacyl-[acyl-carrier-protein] synthase (n-C18:1) | H+ + Malonyl-acyl-carrierprotein- + Hexadecenoyl-ACP -> CO2 + ACP + 3-oxo-cis-vacc-11-enoyl-[acyl-carrier protein] | cytosol | 2.3.1.179, 2.3.1.41 | BCPNCO_10345 or BCPNCO_18235 or BCPNCO_19560 | -
enoyl-[acyl-carrier-protein] reductase (NADH) (n-C18:1) | H+ + NADH + trans-3-cis-11-vacceoyl-[acyl-carrier protein] <-> NAD + Octadecenoyl-ACP | cytosol | 1.3.1.9 | BCPNCO_18250 | -
b-ketoacyl synthetase (Iso-C14:0) | 12 H+ + 8 NADPH + 4 Malonyl-acyl-carrierprotein- + Iso-C6:0 ACP -> 4 H2O + 4 CO2 + 8 NADP + 4 ACP + Iso-C14:0 ACP | cytosol | 2.3.1.179, 2.3.1.41 | BCPNCO_10345 or BCPNCO_18235 or BCPNCO_19560 | -
b-ketoacyl synthetase (Iso-C15:0) | 12 H+ + 8 NADPH + 4 Malonyl-acyl-carrierprotein- + Iso-C7:0 ACP -> 4 H2O + 4 CO2 + 8 NADP + 4 ACP + iso-C15:0 ACP | cytosol | 2.3.1.179, 2.3.1.41 | BCPNCO_10345 or BCPNCO_18235 or BCPNCO_19560 | -
b-ketoacyl synthetase (C15:0) | 15 H+ + 10 NADPH + 5 Malonyl-acyl-carrierprotein- + Fatty Acid (n-C5:0 ACP) -> 5 H2O + 5 CO2 + 10 NADP + 5 ACP + pentadecanoyl-ACP (n-C15:0ACP) | cytosol | 2.3.1.179, 2.3.1.41 | BCPNCO_10345 or BCPNCO_18235 or BCPNCO_19560 | -
b-ketoacyl synthetase (Iso-C16:0) | 15 H+ + 10 NADPH + 5 Malonyl-acyl-carrierprotein- + Iso-C6:0 ACP -> 5 H2O + 5 CO2 + 10 NADP + 5 ACP + Iso-C16:0 ACP | cytosol | 2.3.1.179, 2.3.1.41 | BCPNCO_10345 or BCPNCO_18235 or BCPNCO_19560 | -
b-ketoacyl synthetase (C17:0) | 18 H+ + 12 NADPH + 6 Malonyl-acyl-carrierprotein- + Fatty Acid (n-C5:0 ACP) -> 6 H2O + 6 CO2 + 12 NADP + 6 ACP + heptadecanoyl-ACP (n-C17:0ACP) | cytosol | 2.3.1.179, 2.3.1.41 | BCPNCO_10345 or BCPNCO_18235 or BCPNCO_19560 | -
MALONYL-ACPDECARBOX-RXN | H+ + Malonyl-acyl-carrierprotein- -> CO2 + Acetyl-ACP | cytosol | 2.3.1.179, 2.3.1.41 | BCPNCO_10345 or BCPNCO_18235 or BCPNCO_19560 | -
Acyl-[acyl-carrier-protein]:malonyl-[acyl-carrier-protein] C-acyltransferase (decarboxylating) | H+ + Malonyl-acyl-carrierprotein- + Acetyl-ACP -> CO2 + Acetoacetyl-ACP + ACP | cytosol | 2.3.1.179, 2.3.1.41 | BCPNCO_10345 or BCPNCO_18235 or BCPNCO_18245 or BCPNCO_18260 or BCPNCO_19560 | -

Genes: BCPNCO_18245, BCPNCO_18250, BCPNCO_10345, BCPNCO_18235, BCPNCO_18260, BCPNCO_19560